One subsystem of Path2Models BMID000000141091, a genome-scale metabolic model of halophilic archaeon DL31: 2 reactions and 2 genes.
The model assigns no subsystems; reactions are grouped by the KEGG pathway of their KEGG reaction, so a group may be only a fragment of its pathway. Arrows are two-way because the pipeline did not curate directions.

1. R05976_c, EC 2.4.99.18
   Dolichyl diphosphate + MNXM9288 <=> Protein asparagine + MNXM9308  (intracellular)
   Genes: Halar_1620

2. GDPmannose:dolichyl-phosphate O-beta-D-mannosyltransferase, EC 2.4.1.83
   H(+) + GDP-alpha-D-mannose + Dolichyl phosphate <=> Dolichyl phosphate D-mannose + GDP(2-)  (intracellular)
   Genes: Halar_1591

Subsystem: N-Glycan biosynthesis